# Bacterial secretion system - Pseudomonas alvandae B21-020
KEGG pathway pcas03070
Organism: Pseudomonas alvandae B21-020 (Prokaryotes > Bacteria > other Gammaproteobacteria > Pseudomonas)
Projected from a reference pathway through KEGG orthologs, so not all of it need apply to this organism.
Class: Environmental Information Processing > Membrane transport

Genes:
* LOY40_02770: TolC family outer membrane protein [K12340]
* LOY40_15440: TolC family outer membrane protein [K12340]
* LOY40_17310: TolC family protein [K12340]
* LOY40_13210: TolC family protein [K12340]
* sctC (LOY40_27595): type III secretion system outer membrane ring subunit SctC [K03219]
* LOY40_27670: TyeA family type III secretion system gatekeeper subunit [K04058]
* sctJ (LOY40_27570): type III secretion inner membrane ring lipoprotein SctJ [K03222]
* sctR (LOY40_27635): type III secretion system export apparatus subunit SctR [K03226]
* sctS (LOY40_27630): type III secretion system export apparatus subunit SctS [K03227]
* sctT (LOY40_27625): type III secretion system export apparatus subunit SctT [K03228]
* sctU (LOY40_27620): type III secretion system export apparatus subunit SctU [K03229]
* sctV (LOY40_27665): type III secretion system export apparatus subunit SctV [K03230]
* LOY40_27655: FliI/YscN family ATPase [K03224; EC 7.4.2.8]
* sctQ (LOY40_27640): type III secretion system cytoplasmic ring protein SctQ [K03225]
* sctL (LOY40_27580): type III secretion system stator protein SctL [K03223]
* LOY40_27855: ATPase, T2SS/T4P/T4SS family [K02454; EC 7.4.2.8]
* secD (LOY40_23730): protein translocase subunit SecD [K03072]
* secF (LOY40_23725): protein translocase subunit SecF [K03074]
* secE (LOY40_26085): preprotein translocase subunit SecE [K03073]
* secG (LOY40_04020): preprotein translocase subunit SecG [K03075]
* secY (LOY40_25920): preprotein translocase subunit SecY [K03076]
* yajC (LOY40_23735): preprotein translocase subunit YajC [K03210]
* yidC (LOY40_29250): membrane protein insertase YidC [K03217]
* secA (LOY40_05910): preprotein translocase subunit SecA [K03070; EC 7.4.2.8]
* ftsY (LOY40_27395): signal recognition particle-docking protein FtsY [K03110]
* secB (LOY40_01935): protein-export chaperone SecB [K03071]
* ffh (LOY40_23500): signal recognition particle protein [K03106; EC 3.6.5.4]
* LOY40_02160: twin-arginine translocase TatA/TatE family subunit [K03116]
* tatB (LOY40_02155): Sec-independent protein translocase protein TatB [K03117]
* tatC (LOY40_02150): twin-arginine translocase subunit TatC [K03118]
* virB5 (LOY40_26425): P-type DNA transfer protein VirB5 [K03200]
* LOY40_26440: type IV secretion system protein [K03201]
* vgrG (LOY40_14415): type VI secretion system tip protein VgrG [K11904]
* vgrG (LOY40_24200): type VI secretion system tip protein VgrG [K11904]
* LOY40_28645: type VI secretion system tip protein VgrG [K11904]
* LOY40_28680: type VI secretion system tip protein VgrG [K11904]
* vgrG (LOY40_11665): type VI secretion system tip protein VgrG [K11904]
* vgrG (LOY40_13135): type VI secretion system tip protein VgrG [K11904]
* LOY40_03440: contractile injection system protein, VgrG/Pvc8 family [K11904]
* vgrG (LOY40_10070): type VI secretion system tip protein VgrG [K11904]
* LOY40_19220: Hcp family type VI secretion system effector [K11903]
* LOY40_28610: type VI secretion system tube protein Hcp [K11903]
* LOY40_11695: Hcp family type VI secretion system effector [K11903]
* LOY40_13125: Hcp family type VI secretion system effector [K11903]
* tssJ (LOY40_00630): type VI secretion system lipoprotein TssJ [K11906]
* tssJ (LOY40_13185): type VI secretion system lipoprotein TssJ [K11906]
* tssJ (LOY40_28585): type VI secretion system lipoprotein TssJ [K11906]
* LOY40_24225: type VI secretion protein VasK [K11891]
* tssM (LOY40_28570): type VI secretion system membrane subunit TssM [K11891]
* tssM (LOY40_00645): type VI secretion system membrane subunit TssM [K11891]
* LOY40_11725: type VI secretion system protein ImpL [K11891]
* LOY40_13165: type VI secretion protein VasK [K11891]
* LOY40_28575: DotU family type VI secretion system protein [K11892]
* icmH (LOY40_00640): type IVB secretion system protein IcmH/DotU [K11892]
* LOY40_11720: DotU/TssL family secretion system protein [K11892]
* tssL (LOY40_13115): type VI secretion system protein TssL, short form [K11892]
* tssH (LOY40_28640): type VI secretion system ATPase TssH [K11907]
* tssH (LOY40_00610): type VI secretion system ATPase TssH [K11907]
* tssH (LOY40_11675): type VI secretion system ATPase TssH [K11907]
* tssH (LOY40_13130): type VI secretion system ATPase TssH [K11907]
* LOY40_28555: protein kinase [K11912; EC 2.7.11.1]
* tagH (LOY40_28590): type VI secretion system-associated FHA domain protein TagH [K11913]
* LOY40_28560: protein phosphatase 2C domain-containing protein [K11915; EC 3.1.3.16]
* LOY40_00650: serine/threonine-protein phosphatase [K11915; EC 3.1.3.16]
